Metabolic pathways - Rhodoferax sp. WC2427 (part 4 of 8)
KEGG pathway rhof01100
Organism: Rhodoferax sp. WC2427 (Prokaryotes > Bacteria > Betaproteobacteria > Rhodoferax)
The steps and any description are KEGG's general ones. This genome's genes are matched to them by orthology.

## Cobalamin biosynthesis, anaerobic, uroporphyrinogen III => sirohydrochlorin => cobyrinate a,c-diamide (module M00924, partly present)
(5) Cobalt-factor III <=> Cobalt-precorrin 4. S-Adenosyl-L-methionine + Cobalt-factor III + Reduced acceptor <=> S-Adenosyl-L-homocysteine + Cobalt-precorrin 4 + Acceptor (R11580, EC 2.1.1.272). Catalysed by precorrin-3B C17-methyltransferase / cobalt-factor III methyltransferase: cobJ (AB3G31_17830).
(6) Cobalt-precorrin 4 <=> Cobalt-precorrin 5A. Cobalt-precorrin 4 + S-Adenosyl-L-methionine <=> Cobalt-precorrin 5A + S-Adenosyl-L-homocysteine (R05810, EC 2.1.1.271). Catalysed by precorrin-4/cobalt-precorrin-4 C11-methyltransferase: cobM (AB3G31_17880).
(7) Cobalt-precorrin 5A <=> Cobalt-precorrin 5B. Cobalt-precorrin 5A + H2O <=> Cobalt-precorrin 5B + Acetaldehyde (R07772, EC 3.7.1.12). Catalysed by cobalt-precorrin 5A hydrolase: AB3G31_17850.
(8) Cobalt-precorrin 5B <=> Cobalt-precorrin 6. Cobalt-precorrin 5B + S-Adenosyl-L-methionine <=> Cobalt-precorrin 6 + S-Adenosyl-L-homocysteine (R07773, EC 2.1.1.195). Catalysed by cobalt-precorrin-5B (C1)-methyltransferase: AB3G31_17865.
(9) Cobalt-precorrin 6 <=> Cobalt-dihydro-precorrin 6. Reaction R05812. No gene is listed for this step.
(10) Cobalt-dihydro-precorrin 6 <=> Cobalt-precorrin 7. Cobalt-dihydro-precorrin 6 + S-Adenosyl-L-methionine <=> Cobalt-precorrin 7 + S-Adenosyl-L-homocysteine + CO2 (R07774, EC 2.1.1.196). Catalysed by precorrin-6B C5,15-methyltransferase / cobalt-precorrin-6B C5,C15-methyltransferase: cbiE (AB3G31_17860).
(11) Cobalt-precorrin 7 <=> Cobalt-precorrin 8. Cobalt-precorrin 7 + S-Adenosyl-L-methionine <=> Cobalt-precorrin 8 + S-Adenosyl-L-homocysteine (R07775, EC 2.1.1.289). Catalysed by precorrin-6B C5,15-methyltransferase / cobalt-precorrin-6B C5,C15-methyltransferase: cbiE.
(12) Cobalt-precorrin 8 <=> Cobyrinate (R05814, EC 5.4.99.60). Catalysed by precorrin-8X/cobalt-precorrin-8 methylmutase: AB3G31_17870.
(13) Cobyrinate <=> Cob(II)yrinate a,c diamide. Cobyrinate + 2 L-Glutamine + 2 ATP + 2 H2O <=> Cob(II)yrinate a,c diamide + 2 L-Glutamate + 2 ADP + 2 Orthophosphate (R05815, EC 6.3.5.11). Catalysed by cobyrinic acid a,c-diamide synthase: AB3G31_17885.

## Pentose phosphate pathway (Pentose phosphate cycle) (module M00004, partly present)
(1) beta-D-Glucose 6-phosphate <=> D-Glucono-1,5-lactone 6-phosphate. Reaction R02736 (zwf), as in step 1 of module M00008. Alternatively: beta-D-Glucose 6-phosphate + NAD+ <=> D-Glucono-1,5-lactone 6-phosphate + NADH + H+ (R10907, EC 1.1.1.363). Catalysed by glucose-6-phosphate 1-dehydrogenase: zwf.
(2) D-Glucono-1,5-lactone 6-phosphate <=> 6-Phospho-D-gluconate. Reaction R02035 (AB3G31_10770), as in step 2 of module M00008.
(3) 6-Phospho-D-gluconate <=> D-Ribulose 5-phosphate. Reaction R01528 or R10221. No gene is listed for this step.
(4) D-Ribulose 5-phosphate <=> D-Xylulose 5-phosphate. Reaction R01529 (rpe), as in step 4 of module M00007.
(5) From the product of step 3: D-Ribulose 5-phosphate <=> D-Ribose 5-phosphate. Reaction R01056 (rpiA), as in step 5 of module M00007.
(6) D-Ribose 5-phosphate + D-Xylulose 5-phosphate <=> Sedoheptulose 7-phosphate + D-Glyceraldehyde 3-phosphate. Reaction R01641 (tkt), as in step 3 of module M00007.
(7) Sedoheptulose 7-phosphate + D-Glyceraldehyde 3-phosphate <=> D-Erythrose 4-phosphate + D-Fructose 6-phosphate. Reaction R08575 (AB3G31_06290, tal), as in step 2 of module M00007.
(8) D-Erythrose 4-phosphate + D-Xylulose 5-phosphate <=> D-Fructose 6-phosphate + D-Glyceraldehyde 3-phosphate. Reaction R01067 (tkt), as in step 1 of module M00007.
(9) D-Fructose 6-phosphate <=> alpha-D-Glucose 6-phosphate. alpha-D-Glucose 6-phosphate <=> D-Fructose 6-phosphate (R13199, EC 5.3.1.9). Catalysed by glucose-6-phosphate isomerase: pgi (AB3G31_17455).
(10) alpha-D-Glucose 6-phosphate <=> beta-D-Glucose 6-phosphate (R02739, EC 5.1.3.15, 5.3.1.9). Catalysed by glucose-6-phosphate 1-epimerase: AB3G31_16935; glucose-6-phosphate isomerase: pgi.

## KDO2-lipid A biosynthesis, Raetz pathway, LpxL-LpxM type (module M00060, partly present)
(1) UDP-N-acetyl-alpha-D-glucosamine <=> UDP-3-O-(3-hydroxytetradecanoyl)-N-acetylglucosamine. (3R)-3-Hydroxytetradecanoyl-[acyl-carrier protein] + UDP-N-acetyl-alpha-D-glucosamine <=> Acyl-carrier protein + UDP-3-O-(3-hydroxytetradecanoyl)-N-acetylglucosamine (R04567, EC 2.3.1.129). Catalysed by UDP-N-acetylglucosamine acyltransferase: lpxA (AB3G31_05205).
(2) UDP-3-O-(3-hydroxytetradecanoyl)-N-acetylglucosamine <=> UDP-3-O-(3-hydroxytetradecanoyl)-D-glucosamine. UDP-3-O-(3-hydroxytetradecanoyl)-N-acetylglucosamine + H2O <=> UDP-3-O-(3-hydroxytetradecanoyl)-D-glucosamine + Acetate (R04587, EC 3.5.1.108). Catalysed by UDP-3-O-[3-hydroxymyristoyl] N-acetylglucosamine deacetylase: lpxC (AB3G31_19540).
(3) UDP-3-O-(3-hydroxytetradecanoyl)-D-glucosamine <=> UDP-2,3-bis(3-hydroxytetradecanoyl)glucosamine. UDP-3-O-(3-hydroxytetradecanoyl)-D-glucosamine + (3R)-3-Hydroxytetradecanoyl-[acyl-carrier protein] <=> UDP-2,3-bis(3-hydroxytetradecanoyl)glucosamine + Acyl-carrier protein (R04550, EC 2.3.1.191). Catalysed by UDP-3-O-[3-hydroxymyristoyl] glucosamine N-acyltransferase: lpxD (AB3G31_05195).
(4) UDP-2,3-bis(3-hydroxytetradecanoyl)glucosamine <=> Lipid X. UDP-2,3-bis(3-hydroxytetradecanoyl)glucosamine + H2O <=> UMP + Lipid X (R04549, EC 3.6.1.54). Catalysed by UDP-2,3-diacylglucosamine hydrolase: AB3G31_09820.
(5) UDP-2,3-bis(3-hydroxytetradecanoyl)glucosamine + Lipid X <=> Lipid A disaccharide. UDP-2,3-bis(3-hydroxytetradecanoyl)glucosamine + Lipid X <=> UDP + Lipid A disaccharide (R04606, EC 2.4.1.182). Catalysed by lipid-A-disaccharide synthase: lpxB (AB3G31_05210).
(6) Lipid A disaccharide <=> 2,3,2'3'-Tetrakis(3-hydroxytetradecanoyl)-D-glucosaminyl-1,6-beta-D-glucosamine 1,4'-bisphosphate. ATP + Lipid A disaccharide <=> ADP + 2,3,2'3'-Tetrakis(3-hydroxytetradecanoyl)-D-glucosaminyl-1,6-beta-D-glucosamine 1,4'-bisphosphate (R04657, EC 2.7.1.130). Catalysed by tetraacyldisaccharide 4'-kinase: lpxK (AB3G31_14660).
(7) 2,3,2'3'-Tetrakis(3-hydroxytetradecanoyl)-D-glucosaminyl-1,6-beta-D-glucosamine 1,4'-bisphosphate <=> 3-Deoxy-D-manno-octulosonyl-lipid IV(A). 2,3,2'3'-Tetrakis(3-hydroxytetradecanoyl)-D-glucosaminyl-1,6-beta-D-glucosamine 1,4'-bisphosphate + CMP-3-deoxy-D-manno-octulosonate <=> 3-Deoxy-D-manno-octulosonyl-lipid IV(A) + CMP (R04658, EC 2.4.99.12). Catalysed by 3-deoxy-D-manno-octulosonic-acid transferase: AB3G31_11665.
(8) 3-Deoxy-D-manno-octulosonyl-lipid IV(A) <=> KDO2-lipid IVA. 3-Deoxy-D-manno-octulosonyl-lipid IV(A) + CMP-3-deoxy-D-manno-octulosonate <=> KDO2-lipid IVA + CMP (R05074, EC 2.4.99.13). Catalysed by 3-deoxy-D-manno-octulosonic-acid transferase: AB3G31_11665.
(9) KDO2-lipid IVA <=> Lauroyl-KDO2-lipid IV(A). Dodecanoyl-[acyl-carrier protein] + KDO2-lipid IVA <=> Lauroyl-KDO2-lipid IV(A) + Acyl-carrier protein (R05146, EC 2.3.1.241). Catalysed by Kdo2-lipid IVA lauroyltransferase/acyltransferase: AB3G31_03290, AB3G31_03295.
(10) Lauroyl-KDO2-lipid IV(A) <=> KDO2-lipid A. Reaction R05075. No gene is listed for this step.

## Reductive citrate cycle (Arnon-Buchanan cycle) (module M00173, partly present)
(1) Acetyl-CoA <=> Pyruvate. Reaction R01196 or R10866. No gene is listed for this step.
(2) Pyruvate <=> Phosphoenolpyruvate. ATP + Pyruvate + H2O <=> AMP + Phosphoenolpyruvate + Orthophosphate (R00199, EC 2.7.9.2). Catalysed by pyruvate, water dikinase: ppsA (AB3G31_06480).
(3) Phosphoenolpyruvate <=> Oxaloacetate. Orthophosphate + Oxaloacetate <=> H2O + Phosphoenolpyruvate + CO2 (R00345, EC 4.1.1.31). Catalysed by phosphoenolpyruvate carboxylase: ppc (AB3G31_04385).
(4) Oxaloacetate <=> (S)-Malate. Reaction R00342 (AB3G31_04690), as in step 10 of module M00009.
(5) (S)-Malate <=> Fumarate. Reaction R01082 (AB3G31_09040, fumC), as in step 9 of module M00009.
(6) Fumarate <=> Succinate. Reaction R02164 (sdhA, AB3G31_04665, sdhC, sdhD), as in step 8 of module M00009.
(7) Succinate <=> Succinyl-CoA. Reaction R00405 (sucD, sucC), as in step 7 of module M00009.
(8) Succinyl-CoA <=> 2-Oxoglutarate. Reaction R01197. No gene is listed for this step.
(9) 2-Oxoglutarate <=> Isocitrate. Reaction R00267 (AB3G31_07995, icd), as in step 3 of module M00009.
(10) Isocitrate <=> cis-Aconitate. Reaction R01900 (acnB, acnA), as in step 2 of module M00009.
(11) cis-Aconitate <=> Citrate. Reaction R01325 (acnB, acnA), as in step 2 of module M00009.
(12) Citrate <=> (3S)-Citryl-CoA. Reaction R01322. No gene is listed for this step.
(13) (3S)-Citryl-CoA <=> Oxaloacetate + Acetyl-CoA. Reaction R00354. No gene is listed for this step.

## Pimeloyl-ACP biosynthesis, BioC-BioH pathway, malonyl-ACP => pimeloyl-ACP (module M00572, partly present)
(1) Malonyl-[acyl-carrier protein] <=> Malonyl-[acp] methyl ester. S-Adenosyl-L-methionine + Malonyl-[acyl-carrier protein] <=> S-Adenosyl-L-homocysteine + Malonyl-[acp] methyl ester (R09543, EC 2.1.1.197). Catalysed by malonyl-CoA O-methyltransferase: AB3G31_18020.
(2) Malonyl-[acp] methyl ester <=> 3-Ketoglutaryl-[acp] methyl ester. Malonyl-[acp] methyl ester + Malonyl-[acyl-carrier protein] <=> 3-Ketoglutaryl-[acp] methyl ester + CO2 + Acyl-carrier protein (R10115, EC 2.3.1.179, 2.3.1.41). Catalysed by 3-oxoacyl-[acyl-carrier-protein] synthase I: AB3G31_19730; 3-oxoacyl-[acyl-carrier-protein] synthase II: fabF.
(3) 3-Ketoglutaryl-[acp] methyl ester <=> 3-Hydroxyglutaryl-[acp] methyl ester. 3-Ketoglutaryl-[acp] methyl ester + NADPH + H+ <=> 3-Hydroxyglutaryl-[acp] methyl ester + NADP+ (R10116, EC 1.1.1.100). Catalysed by 3-oxoacyl-[acyl-carrier protein] reductase: AB3G31_03815, fabG, AB3G31_07585, AB3G31_10740.
(4) 3-Hydroxyglutaryl-[acp] methyl ester <=> Enoylglutaryl-[acp] methyl ester. 3-Hydroxyglutaryl-[acp] methyl ester <=> Enoylglutaryl-[acp] methyl ester + H2O (R10117, EC 4.2.1.59). Catalysed by 3-hydroxyacyl-[acyl-carrier-protein] dehydratase: fabZ.
(5) Enoylglutaryl-[acp] methyl ester <=> Glutaryl-[acp] methyl ester. Enoylglutaryl-[acp] methyl ester + NADPH + H+ <=> Glutaryl-[acp] methyl ester + NADP+ (R10118, EC 1.3.1.10). Catalysed by enoyl-[acyl-carrier protein] reductase I: fabI.
(6) Glutaryl-[acp] methyl ester <=> 3-Ketopimeloyl-[acp] methyl ester. Glutaryl-[acp] methyl ester + Malonyl-[acyl-carrier protein] <=> 3-Ketopimeloyl-[acp] methyl ester + CO2 + Acyl-carrier protein (R10119, EC 2.3.1.179, 2.3.1.41). Catalysed by 3-oxoacyl-[acyl-carrier-protein] synthase I: AB3G31_19730; 3-oxoacyl-[acyl-carrier-protein] synthase II: fabF.
(7) 3-Ketopimeloyl-[acp] methyl ester <=> 3-Hydroxypimeloyl-[acp] methyl ester. 3-Ketopimeloyl-[acp] methyl ester + NADPH + H+ <=> 3-Hydroxypimeloyl-[acp] methyl ester + NADP+ (R10120, EC 1.1.1.100). Catalysed by 3-oxoacyl-[acyl-carrier protein] reductase: AB3G31_03815, fabG, AB3G31_07585, AB3G31_10740.
(8) 3-Hydroxypimeloyl-[acp] methyl ester <=> Enoylpimeloyl-[acp] methyl ester. 3-Hydroxypimeloyl-[acp] methyl ester <=> Enoylpimeloyl-[acp] methyl ester + H2O (R10121, EC 4.2.1.59). Catalysed by 3-hydroxyacyl-[acyl-carrier-protein] dehydratase: fabZ.
(9) Enoylpimeloyl-[acp] methyl ester <=> Pimeloyl-[acyl-carrier protein] methyl ester. Enoylpimeloyl-[acp] methyl ester + NADPH + H+ <=> Pimeloyl-[acyl-carrier protein] methyl ester + NADP+ (R10122, EC 1.3.1.10). Catalysed by enoyl-[acyl-carrier protein] reductase I: fabI.
(10) Pimeloyl-[acyl-carrier protein] methyl ester <=> Pimeloyl-[acyl-carrier protein]. Reaction R09725. No gene is listed for this step.

## Methionine biosynthesis, aspartate => homoserine => methionine (module M00017, partly present)
(1) L-Aspartate <=> 4-Phospho-L-aspartate. Reaction R00480 (AB3G31_07560), as in step 1 of module M00016.
(2) 4-Phospho-L-aspartate <=> L-Aspartate 4-semialdehyde. Reaction R02291 (asd), as in step 2 of module M00016.
(3) L-Aspartate 4-semialdehyde <=> L-Homoserine. Reaction R01773 (AB3G31_04740), as in step 3 of module M00018. Alternatively: Reaction R01775 (AB3G31_04740), as in step 3 of module M00018.
(4) L-Homoserine <=> O-Succinyl-L-homoserine. Succinyl-CoA + L-Homoserine <=> CoA + O-Succinyl-L-homoserine (R01777, EC 2.3.1.46). Catalysed by homoserine O-acetyltransferase/O-succinyltransferase: AB3G31_01870.
(5) O-Succinyl-L-homoserine <=> L-Cystathionine. Reaction R03260. No gene is listed for this step.
(6) From the product of step 3: L-Homoserine <=> O-Phospho-L-homoserine. Reaction R01771 (AB3G31_05020), as in step 4 of module M00018.
(7) O-Phospho-L-homoserine <=> L-Cystathionine. Reaction R13363. No gene is listed for this step.
(8) L-Cystathionine <=> L-Homocysteine. L-Cystathionine + H2O <=> L-Homocysteine + Ammonia + Pyruvate (R01286, EC 4.4.1.13). Catalysed by cysteine-S-conjugate beta-lyase: AB3G31_09310.
(9) L-Homocysteine <=> L-Methionine. 5-Methyltetrahydrofolate + L-Homocysteine <=> Tetrahydrofolate + L-Methionine (R00946, EC 2.1.1.13). Catalysed by 5-methyltetrahydrofolate--homocysteine methyltransferase: metH (AB3G31_21875), AB3G31_21900.

## C5 isoprenoid biosynthesis, non-mevalonate pathway (module M00096, partly present)
(1) D-Glyceraldehyde 3-phosphate + Pyruvate <=> 1-Deoxy-D-xylulose 5-phosphate. Pyruvate + D-Glyceraldehyde 3-phosphate <=> 1-Deoxy-D-xylulose 5-phosphate + CO2 (R05636, EC 2.2.1.7). Catalysed by 1-deoxy-D-xylulose-5-phosphate synthase: dxs (AB3G31_05055).
(2) 1-Deoxy-D-xylulose 5-phosphate <=> 2-C-Methyl-D-erythritol 4-phosphate. 2-C-Methyl-D-erythritol 4-phosphate + NADP+ <=> 1-Deoxy-D-xylulose 5-phosphate + NADPH + H+ (R05688, EC 1.1.1.267). Catalysed by 1-deoxy-D-xylulose-5-phosphate reductoisomerase: ispC (AB3G31_05175).
(3) 2-C-Methyl-D-erythritol 4-phosphate <=> 4-(Cytidine 5'-diphospho)-2-C-methyl-D-erythritol. 2-C-Methyl-D-erythritol 4-phosphate + CTP <=> 4-(Cytidine 5'-diphospho)-2-C-methyl-D-erythritol + Diphosphate (R05633, EC 2.7.7.60). Catalysed by 2-C-methyl-D-erythritol 4-phosphate cytidylyltransferase: ispD (AB3G31_09785).
(4) 4-(Cytidine 5'-diphospho)-2-C-methyl-D-erythritol <=> 2-Phospho-4-(cytidine 5'-diphospho)-2-C-methyl-D-erythritol. 4-(Cytidine 5'-diphospho)-2-C-methyl-D-erythritol + ATP <=> 2-Phospho-4-(cytidine 5'-diphospho)-2-C-methyl-D-erythritol + ADP (R05634, EC 2.7.1.148). Catalysed by 4-diphosphocytidyl-2-C-methyl-D-erythritol kinase: ispE (AB3G31_02990).
(5) 2-Phospho-4-(cytidine 5'-diphospho)-2-C-methyl-D-erythritol <=> 2-C-Methyl-D-erythritol 2,4-cyclodiphosphate. 2-Phospho-4-(cytidine 5'-diphospho)-2-C-methyl-D-erythritol <=> 2-C-Methyl-D-erythritol 2,4-cyclodiphosphate + CMP (R05637, EC 4.6.1.12). Catalysed by 2-C-methyl-D-erythritol 2,4-cyclodiphosphate synthase: ispF (AB3G31_09790).
(6) 2-C-Methyl-D-erythritol 2,4-cyclodiphosphate <=> 1-Hydroxy-2-methyl-2-butenyl 4-diphosphate. 2-C-Methyl-D-erythritol 2,4-cyclodiphosphate + 2 Reduced ferredoxin <=> 1-Hydroxy-2-methyl-2-butenyl 4-diphosphate + H2O + 2 Oxidized ferredoxin (R08689, EC 1.17.7.1). Catalysed by (E)-4-hydroxy-3-methylbut-2-enyl-diphosphate synthase: ispG (AB3G31_09245). Alternatively: 1-Hydroxy-2-methyl-2-butenyl 4-diphosphate + H2O + Oxidized flavodoxin <=> 2-C-Methyl-D-erythritol 2,4-cyclodiphosphate + Reduced flavodoxin (R10859, EC 1.17.7.3). Catalysed by (E)-4-hydroxy-3-methylbut-2-enyl-diphosphate synthase: ispG.
(7) 1-Hydroxy-2-methyl-2-butenyl 4-diphosphate <=> Isopentenyl diphosphate. 1-Hydroxy-2-methyl-2-butenyl 4-diphosphate + 2 Reduced ferredoxin + 2 H+ <=> Isopentenyl diphosphate + 2 Oxidized ferredoxin + H2O (R05884, EC 1.17.7.4). Catalysed by 4-hydroxy-3-methylbut-2-en-1-yl diphosphate reductase: ispH (AB3G31_05445).
(8) Isopentenyl diphosphate <=> Dimethylallyl diphosphate. Reaction R01123. No gene is listed for this step.

## Lysine degradation, bacteria, L-lysine => glutarate => succinate/acetyl-CoA (module M00957, partly present)
(1) L-Lysine <=> 5-Aminopentanamide. L-Lysine + Oxygen <=> 5-Aminopentanamide + CO2 + H2O (R00449, EC 1.13.12.2). Catalysed by lysine 2-monooxygenase: AB3G31_15940.
(2) 5-Aminopentanamide <=> 5-Aminopentanoate. 5-Aminopentanamide + H2O <=> 5-Aminopentanoate + Ammonia (R02273, EC 3.5.1.30). Catalysed by 5-aminopentanamidase: AB3G31_15945.
(3) 5-Aminopentanoate <=> 5-Oxopentanoate. Reaction R02274. No gene is listed for this step.
(4) 5-Oxopentanoate <=> Glutarate. 5-Oxopentanoate + NAD+ + H2O <=> Glutarate + NADH + H+ (R02401, EC 1.2.1.20). Catalysed by succinate-semialdehyde dehydrogenase / glutarate-semialdehyde dehydrogenase: AB3G31_02120, AB3G31_16065.
(5) Glutarate + 2-Oxoglutarate <=> (S)-2-Hydroxyglutarate + Succinate. Reaction R12216. No gene is listed for this step.
(6) (S)-2-Hydroxyglutarate <=> 2-Oxoglutarate. Reaction R12217. No gene is listed for this step.
(7) From the product of step 4: Glutarate <=> Glutaryl-CoA. Glutarate + Succinyl-CoA <=> Glutaryl-CoA + Succinate (R13035, EC 2.8.3.-). Catalysed by glutaryl-CoA transferase: AB3G31_15555.
(8) Glutaryl-CoA <=> Crotonoyl-CoA. Glutaryl-CoA + Electron-transferring flavoprotein <=> Crotonoyl-CoA + Reduced electron-transferring flavoprotein + CO2 (R02488, EC 1.3.8.6). Catalysed by glutaryl-CoA dehydrogenase: AB3G31_15560.
(9) Crotonoyl-CoA <=> (S)-3-Hydroxybutanoyl-CoA. Reaction R03026 (AB3G31_18415), as in step 26 of module M00087.
(10) (S)-3-Hydroxybutanoyl-CoA <=> Acetoacetyl-CoA. Reaction R01975 (AB3G31_02010, AB3G31_12090), as in step 27 of module M00087.
(11) Acetoacetyl-CoA <=> Acetyl-CoA. Reaction R00238 (AB3G31_05740, AB3G31_12085, bktB, AB3G31_17595, AB3G31_19020, AB3G31_02020), as in step 28 of module M00087.

## Cobalamin biosynthesis, aerobic, uroporphyrinogen III => precorrin 2 => cobyrinate a,c-diamide (module M00925, partly present)
(1) Uroporphyrinogen III <=> Precorrin 2. Reaction R03194 (cobA, AB3G31_04370), as in step 1 of module M00924.
(2) Precorrin 2 <=> Precorrin 3A. S-Adenosyl-L-methionine + Precorrin 2 <=> S-Adenosyl-L-homocysteine + Precorrin 3A + H+ (R03948, EC 2.1.1.130). Catalysed by precorrin-2/cobalt-factor-2 C20-methyltransferase: cobI.
(3) Precorrin 3A <=> Precorrin 3B. Reaction R05217. No gene is listed for this step.
(4) Precorrin 3B <=> Precorrin 4. S-Adenosyl-L-methionine + Precorrin 3B <=> S-Adenosyl-L-homocysteine + Precorrin 4 (R05180, EC 2.1.1.131). Catalysed by precorrin-3B C17-methyltransferase / cobalt-factor III methyltransferase: cobJ.
(5) Precorrin 4 <=> Precorrin 5. S-Adenosyl-L-methionine + Precorrin 4 <=> S-Adenosyl-L-homocysteine + Precorrin 5 (R05181, EC 2.1.1.133). Catalysed by precorrin-4/cobalt-precorrin-4 C11-methyltransferase: cobM.
(6) Precorrin 5 <=> Precorrin 6X. Reaction R05219. No gene is listed for this step.
(7) Precorrin 6X <=> Precorrin 6Y. Reaction R05150. No gene is listed for this step.
(8) Precorrin 6Y <=> Precorrin 8X. 2 S-Adenosyl-L-methionine + Precorrin 6Y <=> 2 S-Adenosyl-L-homocysteine + Precorrin 8X + CO2 (R05149, EC 2.1.1.132). Catalysed by precorrin-6B C5,15-methyltransferase / cobalt-precorrin-6B C5,C15-methyltransferase: cbiE.
(9) Precorrin 8X <=> Hydrogenobyrinate (R05177, EC 5.4.99.61). Catalysed by precorrin-8X/cobalt-precorrin-8 methylmutase: AB3G31_17870.
(10) Hydrogenobyrinate <=> Hydrogenobyrinate a,c diamide. Hydrogenobyrinate + 2 L-Glutamine + 2 ATP + 2 H2O <=> Hydrogenobyrinate a,c diamide + 2 Orthophosphate + 2 L-Glutamate + 2 ADP (R05224, EC 6.3.5.9). Catalysed by cobyrinic acid a,c-diamide synthase: AB3G31_17885.
(11) Hydrogenobyrinate a,c diamide <=> Cob(II)yrinate a,c diamide. Reaction R05227. No gene is listed for this step.

## Formaldehyde assimilation, serine pathway (module M00346, partly present)
(1) Glycine <=> L-Serine. Reaction R00945 (glyA), as in step 4 of module M00975.
(2) L-Serine <=> Hydroxypyruvate. Reaction R00588. No gene is listed for this step.
(3) Hydroxypyruvate <=> D-Glycerate. D-Glycerate + NAD+ <=> Hydroxypyruvate + NADH + H+ (R01388, EC 1.1.1.81). Catalysed by glyoxylate/hydroxypyruvate/2-ketogluconate reductase: AB3G31_08100; glyoxylate/hydroxypyruvate reductase: AB3G31_19365.
(4) D-Glycerate <=> 2-Phospho-D-glycerate. D-Glycerate + ATP <=> 2-Phospho-D-glycerate + ADP (R08572, EC 2.7.1.165). Catalysed by glycerate 2-kinase: AB3G31_10040.
(5) 2-Phospho-D-glycerate <=> Phosphoenolpyruvate. Reaction R00658 (eno), as in step 2 of module M00003.
(6) Phosphoenolpyruvate <=> Oxaloacetate. Reaction R00345 (ppc), as in step 3 of module M00173.
(7) Oxaloacetate <=> (S)-Malate. Reaction R00342 (AB3G31_04690), as in step 10 of module M00009.
(8) (S)-Malate <=> L-Malyl-CoA. Reaction R01256. No gene is listed for this step.
(9) L-Malyl-CoA <=> Glyoxylate. Reaction R00473. No gene is listed for this step.
(10) Glyoxylate <=> Glycine. Reaction R00588. No gene is listed for this step.

## De novo pyrimidine biosynthesis, glutamine (+ PRPP) => UMP (module M00051, partly present)
(1) L-Glutamine <=> Carbamoyl phosphate. 2 ATP + L-Glutamine + HCO3- + H2O <=> 2 ADP + Orthophosphate + L-Glutamate + Carbamoyl phosphate (R00575, EC 6.3.5.5). Catalysed by carbamoyl-phosphate synthase large subunit: carB (AB3G31_05230); carbamoyl-phosphate synthase small subunit: carA (AB3G31_05225).
(2) Carbamoyl phosphate <=> N-Carbamoyl-L-aspartate. Carbamoyl phosphate + L-Aspartate <=> Orthophosphate + N-Carbamoyl-L-aspartate (R01397, EC 2.1.3.2). Catalysed by aspartate carbamoyltransferase catalytic subunit: AB3G31_18135.
(3) N-Carbamoyl-L-aspartate <=> (S)-Dihydroorotate. (S)-Dihydroorotate + H2O <=> N-Carbamoyl-L-aspartate (R01993, EC 3.5.2.3). Catalysed by dihydroorotase: AB3G31_18130, pyrC (AB3G31_20620).
(4) (S)-Dihydroorotate <=> Orotate. (S)-Dihydroorotate + Quinone <=> Orotate + Hydroquinone (R01868, EC 1.3.5.2). Catalysed by dihydroorotate dehydrogenase: AB3G31_08145.
(5) Orotate + 5-Phospho-alpha-D-ribose 1-diphosphate <=> Orotidine 5'-phosphate. Orotidine 5'-phosphate + Diphosphate <=> Orotate + 5-Phospho-alpha-D-ribose 1-diphosphate (R01870, EC 2.4.2.10). Catalysed by orotate phosphoribosyltransferase: pyrE (AB3G31_00970).
(6) Orotidine 5'-phosphate <=> UMP. Orotidine 5'-phosphate <=> UMP + CO2 (R00965, EC 4.1.1.23). Catalysed by orotidine-5'-phosphate decarboxylase: pyrF (AB3G31_20570).

## Leucine degradation, leucine => acetoacetate + acetyl-CoA (module M00036, partly present)
(1) L-Leucine <=> 4-Methyl-2-oxopentanoate. L-Leucine + 2-Oxoglutarate <=> 4-Methyl-2-oxopentanoate + L-Glutamate (R01090, EC 2.6.1.42). Catalysed by branched-chain amino acid aminotransferase: AB3G31_00825.
(2) 4-Methyl-2-oxopentanoate + Enzyme N6-(lipoyl)lysine => [Dihydrolipoyllysine-residue (2-methylpropanoyl)transferase] S-(3-methylbutanoyl)dihydrolipoyllysine. Reaction R07601 then R07602. No gene is listed for this step.
(3) [Dihydrolipoyllysine-residue (2-methylpropanoyl)transferase] S-(3-methylbutanoyl)dihydrolipoyllysine <=> 3-Methylbutanoyl-CoA + Enzyme N6-(dihydrolipoyl)lysine. Reaction R04097. No gene is listed for this step.
(4) Enzyme N6-(dihydrolipoyl)lysine <=> Enzyme N6-(lipoyl)lysine. Reaction R07618 (lpdA), as in step 6 of module M00009.
(5) From the product of step 3: 3-Methylbutanoyl-CoA <=> 3-Methylcrotonyl-CoA. 3-Methylbutanoyl-CoA + FAD <=> 3-Methylcrotonyl-CoA + FADH2 (R04095, EC 1.3.8.4). Catalysed by isovaleryl-CoA dehydrogenase: AB3G31_08480.
(6) 3-Methylcrotonyl-CoA <=> 3-Methylglutaconyl-CoA. ATP + 3-Methylcrotonyl-CoA + HCO3- <=> ADP + Orthophosphate + 3-Methylglutaconyl-CoA (R04138, EC 6.4.1.4). Catalysed by 3-methylcrotonyl-CoA carboxylase alpha subunit: AB3G31_08460; 3-methylcrotonyl-CoA carboxylase beta subunit: AB3G31_08470.
(7) 3-Methylglutaconyl-CoA <=> (S)-3-Hydroxy-3-methylglutaryl-CoA. (S)-3-Hydroxy-3-methylglutaryl-CoA <=> 3-Methylglutaconyl-CoA + H2O (R02085, EC 4.2.1.18). Catalysed by methylglutaconyl-CoA hydratase: AB3G31_08465.
(8) (S)-3-Hydroxy-3-methylglutaryl-CoA <=> Acetoacetate. (S)-3-Hydroxy-3-methylglutaryl-CoA <=> Acetyl-CoA + Acetoacetate (R01360, EC 4.1.3.4). Catalysed by hydroxymethylglutaryl-CoA lyase: AB3G31_08455, AB3G31_20170.

## Ubiquinone biosynthesis, prokaryotes, chorismate (+ polyprenyl-PP) => ubiquinol (module M00117, partly present)
(1) Chorismate <=> 4-Hydroxybenzoate. 4-Hydroxybenzoate + Pyruvate <=> Chorismate (R01302, EC 4.1.3.40). Catalysed by chorismate lyase / 3-hydroxybenzoate synthase: AB3G31_19690.
(2) 4-Hydroxybenzoate + all-trans-Polyprenyl diphosphate <=> 4-Hydroxy-3-polyprenylbenzoate. all-trans-Polyprenyl diphosphate + 4-Hydroxybenzoate <=> 4-Hydroxy-3-polyprenylbenzoate + Diphosphate (R05000, EC 2.5.1.39). Catalysed by 4-hydroxybenzoate polyprenyltransferase: ubiA (AB3G31_01405).
(3) 4-Hydroxy-3-polyprenylbenzoate <=> 2-Polyprenylphenol. Reaction R04985. No gene is listed for this step.
(4) 2-Polyprenylphenol <=> 2-Polyprenyl-6-hydroxyphenol. Reaction R08768. No gene is listed for this step.
(5) 2-Polyprenyl-6-hydroxyphenol <=> 2-Polyprenyl-6-methoxyphenol. 2-Polyprenyl-6-hydroxyphenol + S-Adenosyl-L-methionine <=> 2-Polyprenyl-6-methoxyphenol + S-Adenosyl-L-homocysteine (R08769, EC 2.1.1.222). Catalysed by 2-polyprenyl-6-hydroxyphenyl methylase / 3-demethylubiquinone-9 3-methyltransferase: ubiG (AB3G31_05575).
(6) 2-Polyprenyl-6-methoxyphenol <=> 2-Methoxy-6-all-trans-polyprenyl-1,4-benzoquinol. Reaction R12658. No gene is listed for this step.
(7) 2-Methoxy-6-all-trans-polyprenyl-1,4-benzoquinol <=> 5-Methoxy-2-methyl-3-(all-trans-polyprenyl)benzene-1,4-diol. S-Adenosyl-L-methionine + 2-Methoxy-6-all-trans-polyprenyl-1,4-benzoquinol <=> S-Adenosyl-L-homocysteine + 5-Methoxy-2-methyl-3-(all-trans-polyprenyl)benzene-1,4-diol (R09737, EC 2.1.1.201). Catalysed by demethylmenaquinone methyltransferase / 2-methoxy-6-polyprenyl-1,4-benzoquinol methylase: ubiE (AB3G31_16685).
(8) 5-Methoxy-2-methyl-3-(all-trans-polyprenyl)benzene-1,4-diol <=> 3-Demethylubiquinol. 5-Methoxy-2-methyl-3-(all-trans-polyprenyl)benzene-1,4-diol + Reduced acceptor + Oxygen <=> 3-Demethylubiquinol + Acceptor + H2O (R12067, EC 1.14.99.60). Catalysed by 3-demethoxyubiquinol 3-hydroxylase: coq7 (AB3G31_17675).
(9) 3-Demethylubiquinol <=> Ubiquinol. S-Adenosyl-L-methionine + 3-Demethylubiquinol <=> S-Adenosyl-L-homocysteine + Ubiquinol (R12657, EC 2.1.1.64). Catalysed by 2-polyprenyl-6-hydroxyphenyl methylase / 3-demethylubiquinone-9 3-methyltransferase: ubiG.

## NAD biosynthesis, tryptophan => quinolinate => NAD (module M00912, partly present)
(1) L-Tryptophan <=> L-Formylkynurenine. L-Tryptophan + Oxygen <=> L-Formylkynurenine (R00678, EC 1.13.11.11). Catalysed by tryptophan 2,3-dioxygenase: kynA (AB3G31_17300).
(2) L-Formylkynurenine <=> L-Kynurenine. L-Formylkynurenine + H2O <=> Formate + L-Kynurenine (R01959, EC 3.5.1.9). Catalysed by arylformamidase: kynB (AB3G31_17310).
(3) L-Kynurenine <=> 3-Hydroxy-L-kynurenine. Reaction R01960. No gene is listed for this step.
(4) 3-Hydroxy-L-kynurenine <=> 3-Hydroxyanthranilate. 3-Hydroxy-L-kynurenine + H2O <=> 3-Hydroxyanthranilate + L-Alanine (R02668, EC 3.7.1.3). Catalysed by kynureninase: kynU (AB3G31_17305).
(5) 3-Hydroxyanthranilate <=> 2-Amino-3-carboxymuconate semialdehyde. Reaction R02665. No gene is listed for this step.
(6) 2-Amino-3-carboxymuconate semialdehyde <=> Quinolinate. Quinolinate + H2O <=> 2-Amino-3-carboxymuconate semialdehyde (R04293). Non-enzymatic.
(7) Quinolinate <=> Nicotinate D-ribonucleotide. Reaction R03348 (nadC), as in step 3 of module M00115.
(8) Nicotinate D-ribonucleotide <=> Deamino-NAD+. Reaction R03005 (nadD), as in step 4 of module M00115.
(9) Deamino-NAD+ <=> NAD+. Reaction R00257 (AB3G31_13095), as in step 5 of module M00115.

## Thiamine biosynthesis, prokaryotes, AIR (+ DXP/glycine) => TMP/TPP (module M00895, partly present)
(1) Sulfur-carrier protein <=> Adenylyl-[sulfur-carrier protein]. Reaction R07459. No gene is listed for this step.
(2) Adenylyl-[sulfur-carrier protein] <=> Thiocarboxy-[sulfur-carrier protein]. Reaction R07461. No gene is listed for this step.
(3) New starting compound: Glycine <=> Iminoglycine. Glycine + Oxygen <=> Iminoglycine + Hydrogen peroxide (R07463, EC 1.4.3.19). Catalysed by glycine oxidase: AB3G31_12520.
(4) 1-Deoxy-D-xylulose 5-phosphate + Iminoglycine + Thiocarboxy-[sulfur-carrier protein] <=> 2-[(2R,5Z)-2-Carboxy-4-methylthiazol-5(2H)-ylidene]ethyl phosphate. 1-Deoxy-D-xylulose 5-phosphate + Iminoglycine + Thiocarboxy-[sulfur-carrier protein] <=> 2-[(2R,5Z)-2-Carboxy-4-methylthiazol-5(2H)-ylidene]ethyl phosphate + Sulfur-carrier protein + 2 H2O (R10247, EC 2.8.1.10). Catalysed by thiazole synthase: AB3G31_12530.
(5) 2-[(2R,5Z)-2-Carboxy-4-methylthiazol-5(2H)-ylidene]ethyl phosphate <=> 2-(2-Carboxy-4-methylthiazol-5-yl)ethyl phosphate. Reaction R09977. No gene is listed for this step.
(6) New starting compound: Aminoimidazole ribotide <=> 4-Amino-2-methyl-5-(phosphooxymethyl)pyrimidine. Aminoimidazole ribotide + S-Adenosyl-L-methionine <=> 4-Amino-2-methyl-5-(phosphooxymethyl)pyrimidine + 5'-Deoxyadenosine + L-Methionine + Formate + CO (R03472, EC 4.1.99.17). Catalysed by phosphomethylpyrimidine synthase: thiC (AB3G31_19030).
(7) 4-Amino-2-methyl-5-(phosphooxymethyl)pyrimidine <=> 4-Amino-5-hydroxymethyl-2-methylpyrimidine diphosphate. ATP + 4-Amino-2-methyl-5-(phosphooxymethyl)pyrimidine <=> ADP + 4-Amino-5-hydroxymethyl-2-methylpyrimidine diphosphate (R04509, EC 2.7.4.7). Catalysed by hydroxymethylpyrimidine/phosphomethylpyrimidine kinase: thiD (AB3G31_12515), AB3G31_18315.
(8) 4-Amino-5-hydroxymethyl-2-methylpyrimidine diphosphate + 2-(2-Carboxy-4-methylthiazol-5-yl)ethyl phosphate <=> Thiamin monophosphate. 4-Amino-5-hydroxymethyl-2-methylpyrimidine diphosphate + 2-(2-Carboxy-4-methylthiazol-5-yl)ethyl phosphate <=> Thiamin monophosphate + Diphosphate + CO2 (R10712, EC 2.5.1.3). Catalysed by thiamine-phosphate pyrophosphorylase: AB3G31_12535.
(9) Thiamin monophosphate <=> Thiamin diphosphate. ATP + Thiamin monophosphate <=> ADP + Thiamin diphosphate (R00617, EC 2.7.4.16). Catalysed by thiamine-monophosphate kinase: thiL (AB3G31_02950).

## Pantothenate biosynthesis, valine/L-aspartate => pantothenate (module M00119, partly present)
(1) L-Valine <=> 3-Methyl-2-oxobutanoic acid. Reaction R01214 (AB3G31_00825), as in step 5 of module M00019.
(2) 3-Methyl-2-oxobutanoic acid <=> 2-Dehydropantoate. 5,10-Methylenetetrahydrofolate + 3-Methyl-2-oxobutanoic acid + H2O <=> Tetrahydrofolate + 2-Dehydropantoate (R01226, EC 2.1.2.11). Catalysed by 3-methyl-2-oxobutanoate hydroxymethyltransferase: panB (AB3G31_18670).
(3) 2-Dehydropantoate <=> (R)-Pantoate. (R)-Pantoate + NADP+ <=> 2-Dehydropantoate + NADPH + H+ (R02472, EC 1.1.1.169). Catalysed by 2-dehydropantoate 2-reductase: AB3G31_14080.
(4) New starting compound: L-Aspartate <=> beta-Alanine. L-Aspartate <=> beta-Alanine + CO2 (R00489, EC 4.1.1.15). Catalysed by glutamate decarboxylase: AB3G31_06430.
(5) (R)-Pantoate + beta-Alanine <=> Pantothenate. ATP + (R)-Pantoate + beta-Alanine <=> AMP + Diphosphate + Pantothenate (R02473, EC 6.3.2.1). Catalysed by pantoate--beta-alanine ligase: panC (AB3G31_18675).

## Pyridoxal phosphate biosynthesis, erythrose-4P => pyridoxal-P (module M00124, partly present)
(1) D-Erythrose 4-phosphate <=> 4-Phospho-D-erythronate. Reaction R01825. No gene is listed for this step.
(2) 4-Phospho-D-erythronate <=> 2-Oxo-3-hydroxy-4-phosphobutanoate. Reaction R04210. No gene is listed for this step.
(3) 2-Oxo-3-hydroxy-4-phosphobutanoate <=> O-Phospho-4-hydroxy-L-threonine. O-Phospho-4-hydroxy-L-threonine + 2-Oxoglutarate <=> 2-Oxo-3-hydroxy-4-phosphobutanoate + L-Glutamate (R05085, EC 2.6.1.52). Catalysed by phosphoserine aminotransferase: serC.
(4) O-Phospho-4-hydroxy-L-threonine <=> 2-Amino-3-oxo-4-phosphonooxybutyrate. O-Phospho-4-hydroxy-L-threonine + NAD+ <=> 2-Amino-3-oxo-4-phosphonooxybutyrate + NADH + H+ (R05681, EC 1.1.1.262). Catalysed by 4-hydroxythreonine-4-phosphate dehydrogenase: pdxA (AB3G31_04260), AB3G31_19160.
(5) 2-Amino-3-oxo-4-phosphonooxybutyrate <=> 3-Amino-2-oxopropyl phosphate. 2-Amino-3-oxo-4-phosphonooxybutyrate <=> 3-Amino-2-oxopropyl phosphate + CO2 (R07406, EC 1.1.1.262). Catalysed by 4-hydroxythreonine-4-phosphate dehydrogenase: pdxA, AB3G31_19160.
(6) 3-Amino-2-oxopropyl phosphate <=> Pyridoxine phosphate. 3-Amino-2-oxopropyl phosphate + 1-Deoxy-D-xylulose 5-phosphate <=> Pyridoxine phosphate + Orthophosphate + 2 H2O (R05838, EC 2.6.99.2). Catalysed by pyridoxine 5-phosphate synthase: AB3G31_04515.
(7) Pyridoxine phosphate <=> Pyridoxal phosphate. Pyridoxine phosphate + Oxygen <=> Hydrogen peroxide + Pyridoxal phosphate (R00278, EC 1.4.3.5). Catalysed by pyridoxamine 5'-phosphate oxidase: pdxH (AB3G31_11785).

## Trehalose biosynthesis, D-glucose-1P => trehalose (module M00565, partly present)
(1) D-Glucose 1-phosphate <=> ADP-glucose. Reaction R00948 (glgC), as in step 3 of module M00854.
(2) ADP-glucose <=> Amylose. Reaction R02421 (glgA), as in step 4 of module M00854.
(3) Amylose <=> Starch. Reaction R02110 (glgB), as in step 5 of module M00854.
(4) Starch <=> Maltodextrin. Starch + n H2O <=> (n+1) Maltodextrin (R11261, EC 3.2.1.68). Catalysed by isoamylase: glgX (AB3G31_11625).
(5) Maltodextrin <=> 1-alpha-D-[(1->4)-alpha-D-Glucosyl](n-1)-alpha-D-glucopyranoside. Reaction R01824. No gene is listed for this step.
